A KEGG organism pathway
Organism: Neisseria mucosa ATCC 19696 (Prokaryotes > Bacteria > Betaproteobacteria > Neisseria)
The steps and any description are KEGG's general ones. This genome's genes are matched to them by orthology.

Reaction sequence 1
(1) L-Serine <=> O-Acetyl-L-serine. L-Serine + Acetyl-CoA <=> O-Acetyl-L-serine + CoA (R00586, EC 2.3.1.30). Catalysed by serine O-acetyltransferase: cysE (NM96_09320).
(2) O-Acetyl-L-serine + Hydrogen sulfide => L-Cysteine. O-Acetyl-L-serine + Hydrogen sulfide <=> L-Cysteine + Acetate (R00897, EC 2.5.1.47). Catalysed by cysteine synthase: cysK (NM96_06995).

Reaction sequence 2 (genes listed for only part of it)
(1) L-Aspartate => 4-Phospho-L-aspartate. ATP + L-Aspartate <=> ADP + 4-Phospho-L-aspartate (R00480, EC 2.7.2.4). Catalysed by aspartate kinase: NM96_02275.
(2) 4-Phospho-L-aspartate => L-Aspartate 4-semialdehyde. L-Aspartate 4-semialdehyde + Orthophosphate + NADP+ <=> 4-Phospho-L-aspartate + NADPH + H+ (R02291, EC 1.2.1.11). Catalysed by aspartate-semialdehyde dehydrogenase: asd (NM96_09410).
(3) L-Aspartate 4-semialdehyde <=> L-Homoserine. L-Homoserine + NAD+ <=> L-Aspartate 4-semialdehyde + NADH + H+ (R01773, EC 1.1.1.3). Catalysed by homoserine dehydrogenase: NM96_06195. Alternatively: L-Homoserine + NADP+ <=> L-Aspartate 4-semialdehyde + NADPH + H+ (R01775, EC 1.1.1.3). Catalysed by homoserine dehydrogenase: NM96_06195.
(4) L-Homoserine <=> O-Succinyl-L-homoserine. Succinyl-CoA + L-Homoserine <=> CoA + O-Succinyl-L-homoserine (R01777, EC 2.3.1.46). Catalysed by homoserine O-acetyltransferase/O-succinyltransferase: NM96_03305.
(5) O-Succinyl-L-homoserine => L-Cystathionine. O-Succinyl-L-homoserine + L-Cysteine <=> L-Cystathionine + Succinate (R03260, EC 2.5.1.48). Catalysed by cystathionine gamma-synthase: NM96_04780.
(6) From the product of step 3: L-Homoserine => O-Phospho-L-homoserine. Reaction R01771. No gene is listed for this step.
(7) O-Phospho-L-homoserine => L-Cystathionine. Reaction R13363. No gene is listed for this step.
(8) L-Cystathionine => L-Homocysteine. Reaction R01286. No gene is listed for this step.
(9) L-Homocysteine => L-Methionine. 5-Methyltetrahydropteroyltri-L-glutamate + L-Homocysteine <=> Tetrahydropteroyltri-L-glutamate + L-Methionine (R04405, EC 2.1.1.14). Catalysed by 5-methyltetrahydropteroyltriglutamate--homocysteine methyltransferase: NM96_02975.

Reaction sequence 3 (genes listed for only part of it)
(1) L-Methionine => S-Adenosyl-L-methionine. Orthophosphate + Diphosphate + S-Adenosyl-L-methionine <=> ATP + L-Methionine + H2O (R00177, EC 2.5.1.6). Catalysed by S-adenosylmethionine synthetase: NM96_08435.
(2) S-Adenosyl-L-methionine => S-Adenosyl-L-homocysteine. Reaction R10404. No gene is listed for this step.
(3) S-Adenosyl-L-homocysteine => S-Ribosyl-L-homocysteine. S-Adenosyl-L-homocysteine + H2O <=> S-Ribosyl-L-homocysteine + Adenine (R00194, EC 3.2.2.9). Catalysed by adenosylhomocysteine nucleosidase: NM96_03760.
(4) S-Ribosyl-L-homocysteine => L-Homocysteine. S-Ribosyl-L-homocysteine <=> (S)-4,5-Dihydroxypentane-2,3-dione + L-Homocysteine (R01291, EC 4.4.1.21). Catalysed by S-ribosylhomocysteine lyase: NM96_07690.
(5) L-Homocysteine => L-Cystathionine. Reaction R10305. No gene is listed for this step.
(6) L-Cystathionine <=> L-Cysteine. Reaction R01001. No gene is listed for this step.

Further reactions
S-Adenosyl-L-methionine => S-Adenosylmethioninamine. S-Adenosyl-L-methionine + H+ <=> S-Adenosylmethioninamine + CO2 (R00178, EC 4.1.1.50). Catalysed by S-adenosylmethionine decarboxylase: speD (NM96_05950).
S-Adenosylmethioninamine => 5'-Methylthioadenosine. S-Adenosylmethioninamine + Putrescine <=> 5'-Methylthioadenosine + Spermidine (R01920, EC 2.5.1.16). Catalysed by spermidine synthase: NM96_01260, NM96_03320.
5'-Methylthioadenosine => 5-Methylthio-D-ribose. 5'-Methylthioadenosine + H2O <=> Adenine + 5-Methylthio-D-ribose (R01401, EC 3.2.2.9). Catalysed by adenosylhomocysteine nucleosidase: NM96_03760.
5'-Methylthioadenosine => S-Methyl-5-thio-D-ribose 1-phosphate. 5'-Methylthioadenosine + Orthophosphate <=> Adenine + S-Methyl-5-thio-D-ribose 1-phosphate (R01402, EC 2.4.2.28). Catalysed by purine-nucleoside/S-methyl-5'-thioadenosine phosphorylase / adenosine deaminase: pgeF (NM96_03815).
4-Methylthio-2-oxobutanoic acid => L-Methionine. 4-Methylthio-2-oxobutanoic acid + L-Glutamate <=> L-Methionine + 2-Oxoglutarate (R07396, EC 2.6.1.57). Catalysed by aromatic-amino-acid transaminase: NM96_00930.
S-Adenosyl-L-methionine => S-Adenosyl-L-homocysteine. S-Adenosyl-L-methionine + DNA cytosine <=> S-Adenosyl-L-homocysteine + 5-Methylcytosine in DNA (R04858, EC 2.1.1.37). Catalysed by DNA (cytosine-5)-methyltransferase 1: NM96_01460.
5'-S-Methyl-5'-thioinosine => S-Methyl-5-thio-D-ribose 1-phosphate. 5'-S-Methyl-5'-thioinosine + Orthophosphate <=> Hypoxanthine + S-Methyl-5-thio-D-ribose 1-phosphate (R09668, EC 2.4.2.44). Catalysed by 5'-methylthioinosine phosphorylase: NM96_02970.
L-Homoserine => O-Acetyl-L-homoserine. Acetyl-CoA + L-Homoserine <=> CoA + O-Acetyl-L-homoserine (R01776, EC 2.3.1.31). Catalysed by homoserine O-acetyltransferase/O-succinyltransferase: NM96_03305.
O-Acetyl-L-homoserine => L-Homocysteine. O-Acetyl-L-homoserine + Thiosulfate + Thioredoxin + H+ <=> L-Homocysteine + Sulfite + Thioredoxin disulfide + Acetate (R02026). Catalysed by cystathionine gamma-synthase: NM96_04780.
O-Acetyl-L-homoserine => L-Cystathionine. O-Acetyl-L-homoserine + L-Cysteine <=> L-Cystathionine + Acetate (R03217, EC 2.5.1.48). Catalysed by cystathionine gamma-synthase: NM96_04780.
O-Succinyl-L-homoserine => 2-Oxobutanoate. O-Succinyl-L-homoserine + H2O <=> 2-Oxobutanoate + Succinate + Ammonia (R00999, EC 2.5.1.48). Catalysed by cystathionine gamma-synthase: NM96_04780.
2-Oxobutanoate <=> (S)-2-Aminobutanoate. (S)-2-Aminobutanoate + 2-Oxoglutarate <=> 2-Oxobutanoate + L-Glutamate (R10991, EC 2.6.1.42). Catalysed by branched-chain amino acid aminotransferase: NM96_00485.
(S)-2-Aminobutanoate => gamma-L-Glutamyl-L-2-aminobutyrate. ATP + L-Glutamate + (S)-2-Aminobutanoate <=> ADP + Orthophosphate + gamma-L-Glutamyl-L-2-aminobutyrate (R10993, EC 6.3.2.2). Catalysed by glutamate---cysteine ligase: gshA (NM96_05885).
gamma-L-Glutamyl-L-2-aminobutyrate => Ophthalmate. ATP + gamma-L-Glutamyl-L-2-aminobutyrate + Glycine <=> ADP + Orthophosphate + Ophthalmate (R10994, EC 6.3.2.3). Catalysed by glutathione synthase: gshB (NM96_01825).
O-Succinyl-L-homoserine => L-Homocysteine. O-Succinyl-L-homoserine + Hydrogen sulfide <=> L-Homocysteine + Succinate (R01288, EC 2.5.1.48, 2.5.1.-). Catalysed by cystathionine gamma-synthase: NM96_04780; O-succinylhomoserine sulfhydrylase: metZ (NM96_08765).
3-Sulfino-L-alanine => 3-Sulfinylpyruvate. 3-Sulfino-L-alanine + 2-Oxoglutarate <=> 3-Sulfinylpyruvate + L-Glutamate (R02619, EC 2.6.1.1). Catalysed by aspartate aminotransferase: NM96_09765.
Mercaptopyruvate => 3-Mercaptolactate. 3-Mercaptolactate + NAD+ <=> Mercaptopyruvate + NADH + H+ (R03104, EC 1.1.1.27). Catalysed by L-lactate dehydrogenase: NM96_01945.
L-Cysteine <=> Mercaptopyruvate. L-Cysteine + 2-Oxoglutarate <=> Mercaptopyruvate + Glutamate (R00896, EC 2.6.1.1). Catalysed by aspartate aminotransferase: NM96_09765.
L-Cysteate <=> 3-Sulfopyruvate. L-Cysteate + 2-Oxoglutarate <=> 3-Sulfopyruvate + L-Glutamate (R02433, EC 2.6.1.1). Catalysed by aspartate aminotransferase: NM96_09765.
L-Cysteine <=> D-Cysteine (R00903, EC 5.1.1.10). Catalysed by amino-acid racemase: NM96_04120.
L-Serine => Dehydroalanine. L-Serine <=> Dehydroalanine + H2O (R00590, EC 4.3.1.17). Catalysed by L-serine dehydratase: NM96_10610.
O-Phospho-L-serine <=> 3-Phosphonooxypyruvate. O-Phospho-L-serine + 2-Oxoglutarate <=> 3-Phosphonooxypyruvate + L-Glutamate (R04173, EC 2.6.1.52). Catalysed by phosphoserine aminotransferase: NM96_07215.
O-Phospho-L-serine => L-Cysteine. O-Phospho-L-serine + Hydrogen sulfide <=> L-Cysteine + Orthophosphate (R07274, EC 2.5.1.47). Catalysed by cysteine synthase: cysK.
L-Methionine S-oxide => L-Methionine. L-Methionine + Thioredoxin disulfide + H2O <=> L-Methionine S-oxide + Thioredoxin (R02025, EC 1.8.4.14). Catalysed by L-methionine (R)-S-oxide reductase: NM96_10135.
(2R)-3-Sulfolactate <=> 3-Sulfopyruvate. (2R)-3-Sulfolactate + NAD+ <=> 3-Sulfopyruvate + NADH + H+ (R07136, EC 1.1.1.37). Catalysed by malate dehydrogenase: NM96_05755.

Name of this pathway: Cysteine and methionine metabolism - Neisseria mucosa ATCC 19696
KEGG pathway nmj00270
Class: Metabolism > Amino acid metabolism

Modules complete in this genome
Cysteine biosynthesis, serine => cysteine (M00021)
